One subsystem of S. cerevisiae genome-scale model (desmondlun/MOST), a genome-scale metabolic model of an organism or community that the file does not name: 15 reactions.

reaction | equation | compartment | EC | gene rule | PMID
Glycolipid 2-alpha-mannosyltransferase | beta-D-mannosyldiacetylchitobiosyldiphosphodolichol + 2 GDP-mannose → alpha-D-mannosyl-beta-D-mannosyl-diacetylchitobiosyldiphosphodolichol + 2 GDP | cytosol | 2.4.1.131 | - | -
Alpha-1,2 mannosyltransferase KTR1 | beta-D-mannosyldiacetylchitobiosyldiphosphodolichol + 2 GDP-mannose → alpha-D-mannosyl-beta-D-mannosyl-diacetylchitobiosyldiphosphodolichol + 2 GDP | cytosol | 2.4.1.131 | - | -
Probable mannosyltransferase KTR2 | beta-D-mannosyldiacetylchitobiosyldiphosphodolichol + 2 GDP-mannose → alpha-D-mannosyl-beta-D-mannosyl-diacetylchitobiosyldiphosphodolichol + 2 GDP | cytosol | 2.4.1.131 | - | -
Probable mannosyltransferase KTR3 | beta-D-mannosyldiacetylchitobiosyldiphosphodolichol + 2 GDP-mannose → alpha-D-mannosyl-beta-D-mannosyl-diacetylchitobiosyldiphosphodolichol + 2 GDP | cytosol | 2.4.1.131 | - | -
Probable mannosyltransferase KTR4 | beta-D-mannosyldiacetylchitobiosyldiphosphodolichol + 2 GDP-mannose → alpha-D-mannosyl-beta-D-mannosyl-diacetylchitobiosyldiphosphodolichol + 2 GDP | cytosol | 2.4.1.131 | - | -
Mannosyltransferase KTR6 | beta-D-mannosyldiacetylchitobiosyldiphosphodolichol + 2 GDP-mannose → alpha-D-mannosyl-beta-D-mannosyl-diacetylchitobiosyldiphosphodolichol + 2 GDP | cytosol | 2.4.1.131 | - | -
Dolichol kinase | CTP + dolichol → CDP + dolichyl phosphate | cytosol | 2.7.1.108 | - | -
Dolichol-phosphate mannosyltransferase | dolichyl phosphate + GDP-mannose → dolichyl phosphate D-mannose + GDP | cytosol | 2.4.1.83 | - | -
Dolichyl-phosphate-mannose--protein mannosyltransferase 1 | dolichyl phosphate D-mannose → dolichyl phosphate + mannan | cytosol | 2.4.1.109 | - | -
Dolichyl-phosphate-mannose--protein mannosyltransferase 2 | dolichyl phosphate D-mannose → dolichyl phosphate + mannan | cytosol | 2.4.1.109 | - | -
Dolichyl-phosphate-mannose--protein mannosyltransferase 3 | dolichyl phosphate D-mannose → dolichyl phosphate + mannan | cytosol | 2.4.1.109 | - | -
Dolichyl-phosphate-mannose--protein mannosyltransferase 4 | dolichyl phosphate D-mannose → dolichyl phosphate + mannan | cytosol | 2.4.1.109 | - | -
Dolichyl-phosphate-mannose--protein mannosyltransferase 5 | dolichyl phosphate D-mannose → dolichyl phosphate + mannan | cytosol | 2.4.1.109 | - | -
Dolichyl-phosphate-mannose--protein mannosyltransferase 6 | dolichyl phosphate D-mannose → dolichyl phosphate + mannan | cytosol | 2.4.1.109 | - | -
Probable mannosyltransferase YUR1 | beta-D-mannosyldiacetylchitobiosyldiphosphodolichol + 2 GDP-mannose → alpha-D-mannosyl-beta-D-mannosyl-diacetylchitobiosyldiphosphodolichol + 2 GDP | cytosol | 2.4.1.131 | - | -

Subsystem: Glycoprotein metabolism